Tryptophan metabolism - Helicobacter pylori UM298
KEGG pathway hem00380
Organism: Helicobacter pylori UM298 (Prokaryotes > Bacteria > Campylobacterota > Helicobacter)
The steps and any description are KEGG's general ones. This genome's genes are matched to them by orthology.
Class: Metabolism > Amino acid metabolism

Reactions:
3-Hydroxyanthranilate => Cinnavalininate. 2 3-Hydroxyanthranilate + 4 Oxygen <=> Cinnavalininate + 2 Superoxide + 2 Hydrogen peroxide + 2 H+ (R02670, EC 1.11.1.6). Catalysed by catalase: K748_01680, K748_01725.
(Indol-3-yl)acetamide => Indole-3-acetate. (Indol-3-yl)acetamide + H2O <=> Indole-3-acetate + Ammonia (R03096, EC 3.5.1.4). Catalysed by amidase: amiE (K748_02605).
Acetoacetyl-CoA => Acetyl-CoA. 2 Acetyl-CoA <=> CoA + Acetoacetyl-CoA (R00238, EC 2.3.1.9). Catalysed by acetyl-CoA C-acetyltransferase: K748_00640.
